Reactions with no subsystem in Mycobacterium massiliense str. GO 06
Subsystem of Path2Models BMID000000142760, a genome-scale metabolic model of Mycobacterium massiliense str. GO 06. It holds 18 reactions and 43 genes.

- AH2 + fumarate(2-) ⇌ succinate(2-) + an oxidized electron acceptor in the intracellular. succinate:acceptor oxidoreductase (EC 1.3.99.1), encoded by MYCMA_2019 or MYCMA_2020 or MYCMA_2457 or MYCMA_2458.
- H(+) + thioredoxin + trioxidosulfanidosulfate(1-) + O-acetyl-L-serine zwitterion ⇌ thioredoxin disulfide + acetate + L-cysteine zwitterion + HSO(3)(-) in the intracellular. O3-acetyl-L-serine:thiosulfate 2-amino-2-carboxyethyltransferase (reducing, L-cysteine-forming) (EC 2.5.1.47, 2.5.1.49, 4.2.99.8), encoded by MYCMA_0208 or MYCMA_0230 or MYCMA_0678 or MYCMA_0803 or MYCMA_2027.
- citrate ⇌ acetate + oxaloacetate in the intracellular. citrate oxaloacetate-lyase (forming acetate from the pro-S carboxymethyl group of citrate) (EC 4.1.3.6), encoded by MYCMA_0723 or MYCMA_2431 or MYCMA_2601 or MYCMA_0485 or MYCMA_0496 or MYCMA_2552.
- pyruvate + 2-Hydroxyethyl-ThPP ⇌ H(+) + 2-acetyllactate + Thiamine diphosphate in the intracellular. 2-Acetolactate pyruvate-lyase (carboxylating) (EC 2.2.1.6), encoded by MYCMA_1144 or MYCMA_1829 or MYCMA_1830 or MYCMA_1910.
- 2 H2O + formaldehyde ⇌ methanol + hydrogen peroxide in the intracellular. methanol:hydrogen-peroxide oxidoreductase (EC 1.11.1.21, 1.11.1.6, 1.11.1.7), encoded by MYCMA_0183 or MYCMA_0950 or MYCMA_1367 or MYCMA_1343.
- isocitrate(3-) ⇌ citrate in the intracellular. citrate hydroxymutase (EC 4.2.1.3), encoded by MYCMA_1493.
- 2-oxoglutarate + L-lysinium(1+) ⇌ allysine zwitterion + L-glutamate in the intracellular. L-Lysine:2-oxoglutarate 6-aminotransferase (EC 2.6.1.36), encoded by MYCMA_2002.
- 2 H(+) + 2-oxoglutarate + Enzyme N6-(lipoyl)lysine ⇌ CO(2) + [Dihydrolipoyllysine-residue succinyltransferase] S-succinyldihydrolipoyllysine in the intracellular. 2-oxoglutarate:[dihydrolipoyllysine-residue succinyltransferase]-lipoyllysine 2-oxidoreductase (decarboxylating, acceptor-succinylating) (EC 1.2.4.2), encoded by MYCMA_0456 or MYCMA_1012 or MYCMA_2009 or MYCMA_2301.
- CoA + pyruvate + NAD(+) ⇌ NADH(2-) + CO(2) + acetyl-CoA(4-) in the intracellular. pyruvate:NAD+ 2-oxidoreductase (CoA-acetylating) (EC 1.2.1.-, 1.2.1.51, 1.2.4.1, 1.8.1.4, 2.3.1.12), encoded by MYCMA_0456 or MYCMA_0457 or MYCMA_0458 or MYCMA_0459 or MYCMA_0974 or MYCMA_2009 or MYCMA_2301 or MYCMA_2660 or MYCMA_2661 or MYCMA_2662.
- acetyl-CoA(4-) + Carboxybiotin-carboxyl-carrier protein ⇌ malonyl-CoA(5-) + Holo-[carboxylase] in the intracellular. Acetyl-CoA:carbon-dioxide ligase (ADP-forming) (EC 6.4.1.2), encoded by MYCMA_2001 or MYCMA_2511.
- ATP + bicarbonate + Holo-[carboxylase] ⇌ Carboxybiotin-carboxyl-carrier protein + ADP + phosphate in the intracellular. biotin-carboxyl-carrier-protein:carbon-dioxide ligase (ADP-forming) (EC 6.3.4.14), encoded by MYCMA_2001 or MYCMA_2511.
- CoA + 2-oxoglutarate + NAD(+) ⇌ NADH(2-) + CO(2) + succinyl-CoA(5-) in the intracellular. 2-Oxoglutarate dehydrogenase complex (EC 1.2.1.52, 1.2.4.2, 1.8.1.4, 2.3.1.61), encoded by MYCMA_0456 or MYCMA_1012 or MYCMA_2009 or MYCMA_2301.
- NAD(+) + (2R,3S)-3-isopropylmalate(2-) ⇌ NADH(2-) + CO(2) + 4-methyl-2-oxopentanoate in the intracellular. RXN-13158.c (EC 1.1.1.85), encoded by MYCMA_1818.
- 3 H(+) + 2 NADH(2-) + L-histidine zwitterion ⇌ L-histidinol(1+) + H2O + 2 NAD(+) in the intracellular. L-Histidinol:NAD+ oxidoreductase (EC 1.1.1.23), encoded by MYCMA_1452.
- (2S)-2-isopropylmalate(2-) ⇌ (2R,3S)-3-isopropylmalate(2-) in the intracellular. 3-isopropylmalate dehydratase (EC 4.2.1.33), encoded by MYCMA_1813 or MYCMA_1812.
- glycine + L-tyrosine zwitterion + L-aspartate(1-) + L-lysinium(1+) + L-threonine zwitterion + L-isoleucine zwitterion + L-leucine zwitterion + L-valine zwitterion + L-argininium(1+) + L-asparagine zwitterion + glutamate(1-) + L-glutamine zwitterion + L-proline + L-histidine zwitterion + L-alanine zwitterion + L-serine + L-cysteine zwitterion + L-methionine zwitterion + L-phenylalanine + L-tryptophan zwitterion + AMP + GMP(3-) + CMP + UMP(2-) + dAMP + dGMP(2-) + dCMP(2-) + dTMP + glycogen + ATP → ADP + phosphate + biomass in the biomass. BIOMASS_REACTION, no gene assigned.
- 2-iminoacetate + C15815 + L-tyrosine zwitterion ⇌ 4-methyl-5-(2-phosphonatooxyethyl)thiazole(2-) in the intracellular. R07465, encoded by MYCMA_2346.
- 4-methyl-5-(2-phosphonatooxyethyl)thiazole(2-) ⇌ C15815 + 1-deoxy-D-xylulose 5-phosphate(2-) + L-tyrosine zwitterion in the intracellular. R07464, encoded by MYCMA_2346.